One subsystem of 158879.11 (emmamglass/PATHGENN), a genome-scale metabolic model of Staphylococcus aureus subsp. aureus N315: 4 reactions and 8 genes.
The model file names no subsystems; reactions are grouped by the subsystem or pathway that their identifiers have in BiGG, VMH, KEGG or MetaCyc, so a group may be only a fragment of its pathway.
Gene identifiers with a prefix, such as rrs:RoseRS_2559, appear to be sequence matches in KEGG and can belong to other species.

1. ALAR, EC 5.1.1.1
   L-Alanine ⇌ D-Alanine  (cytosol)
   Genes: rrs:RoseRS_2559 or btc:CT43_CH2023 or sau:SA1231 or sau:SA1874

2. ALAALAr, EC 6.3.2.4
   ATP + 2 D-Alanine → ADP + Phosphate + H+ + Ala-Ala  (cytosol)
   Genes: sau:SA1887

3. D-Alanine Aminotransferase, EC 2.6.1.21
   2-Oxoglutarate + D-Alanine ⇌ Pyruvate + D-Glutamate  (cytosol)
   Genes: sau:SA1571

4. D-Alanine:poly(ribitol phosphate) ligase (AMP-forming), EC 6.1.1.13
   (Ribitol phosphate)n + ATP + D-Alanine ⇌ O-D-Alanyl-poly(ribitol phosphate) + PPi + AMP + H+  (cytosol)
   Genes: sau:SA0793 or sau:SA0795

Subsystem: D-Alanine metabolism